Lysine metabolism in an organism or community that the file does not name
Subsystem of SRR9220393.asm1 (Gibbons-Lab/2021_microbiome_course_data), a genome-scale metabolic model of an organism or community that the file does not name. It holds 11 reactions and 11 genes.
The model file names no subsystems; reactions are grouped by the subsystem or pathway that their identifiers have in BiGG, VMH, KEGG or MetaCyc, so a group may be only a fragment of its pathway.

reaction | equation | compartment | EC | gene rule | PMID
APTNAT: 5-aminopentanoate:2-oxoglutarate aminotransferase | 5-Aminopentanoate + 2-Oxoglutarate <=> L-Glutamate + 5-Oxopentanoate | cytosol | 2.6.1.48 | k141_61_5 | -
OXPTNDH: Glutarate-semialdehyde:NAD+ oxidoreductase | H2O + NAD+ + 5-Oxopentanoate <=> Glutarate + 2 H+ + NADH | cytosol | 1.2.1.20 | k141_61_4 or k141_77_16 | -
GLCOAS: Glutaryl-CoA synthetase | ATP + CoA + Glutarate => ADP + Glutaryl-CoA mitochondria + Phosphate | cytosol | 6.2.1.6 | k141_180_158 | -
GLCOASYNT: Glutaryl CoAdihydrolipoamide S succinyltransferase | S-Glutaryldihydrolipoamide + CoA <=> Dihydrolipoamide + Glutaryl-CoA mitochondria | cytosol | 2.3.1.61 | k141_180_160 or k141_180_161 | -
GLUTCOADHc: Glutaryl-CoA dehydrogenase (citosol) | FAD + Glutaryl-CoA mitochondria + H+ => Crotonoyl-CoA + CO2 + FADH2 | cytosol | 1.3.8.6, 1.3.99.7 | k141_187_80 | -
GLUTARH: Glutarate hydroxylase | 2-Oxoglutarate + Glutarate + O2 => (S)-2-Hydroxyglutarate + CO2 + Succinate | cytosol | - | k141_61_2 | -
LYSRC: Lysine racemase | L-Lysine <=> D-Lysine | cytosol | 5.1.1.5, 5.1.1.9 | k141_74_20 | -
DLYSAD: D Amino acid dehydrogenase | FAD + H2O + D-Lysine => 6-Amino-2-oxohexanoate + FADH2 + Ammonium | cytosol | - | k141_15_21 | -
DLYSOXGAT: D Lysine2 oxoglutarate aminotransferase | 2-Oxoglutarate + D-Lysine <=> 6-Amino-2-oxohexanoate + D-Glutamate | cytosol | - | k141_74_19 | -
DLYSPYRAT: D Lysinepyruvate aminotransferase | D-Lysine + Pyruvate <=> 6-Amino-2-oxohexanoate + D-Alanine | cytosol | - | k141_74_19 | -
OXOADLR: 2 Oxoadipatelipoamde 2 oxidoreductase decarboxylating and acceptor succinylating | 2 Oxoadipate + H+ + Lipoamide => S-Glutaryldihydrolipoamide + CO2 | cytosol | 1.2.4.2 | k141_180_160 | -

Genes: k141_61_5, k141_15_21, k141_74_19, k141_180_158, k141_180_160, k141_180_161, k141_61_2, k141_187_80, k141_74_20, k141_61_4, k141_77_16